One subsystem of blankName (saracardoso/Metabolic_Models), a genome-scale metabolic model of Homo sapiens: 4034 reactions and 586 genes (part 8 of 23).

1072. MAR05967
   histidine [extracellular] + valine [cytosol] => histidine [cytosol] + valine [extracellular]
   Genes: SLC7A9 and SLC7A6 and SLC3A1
   Evidence: PMID 14770309, 14770310
   MetaNetX MNXR105961 Closed in the default model.

1073. MAR05890
   histidine [cytosol] + Na+ [extracellular] + valine [extracellular] => histidine [extracellular] + Na+ [cytosol] + valine [cytosol]
   Genes: SLC7A6
   Evidence: PMID 14770309, 14770310
   MetaNetX MNXR105886 Closed in the default model.

1074. MAR05968
   histidine [extracellular] + threonine [cytosol] => histidine [cytosol] + threonine [extracellular]
   Genes: SLC7A9 and SLC7A6 and SLC3A1
   Evidence: PMID 14770309, 14770310
   MetaNetX MNXR105962 Closed in the default model.

1075. MAR05895
   histidine [cytosol] + Na+ [extracellular] + threonine [extracellular] => histidine [extracellular] + Na+ [cytosol] + threonine [cytosol]
   Genes: SLC7A6
   Evidence: PMID 14770309, 14770310
   MetaNetX MNXR105891 Closed in the default model.

1076. MAR05969
   histidine [extracellular] + homoserine [cytosol] => histidine [cytosol] + homoserine [extracellular]
   Genes: SLC7A9 and SLC7A6 and SLC3A1
   Evidence: PMID 14770309, 14770310
   MetaNetX MNXR105963 Closed in the default model.

1077. MAR05905
   histidine [cytosol] + isoleucine [extracellular] + Na+ [extracellular] => histidine [extracellular] + isoleucine [cytosol] + Na+ [cytosol]
   Genes: SLC7A6
   Evidence: PMID 14770309, 14770310
   MetaNetX MNXR105901 Closed in the default model.

1078. MAR05970
   histidine [extracellular] + isoleucine [cytosol] => histidine [cytosol] + isoleucine [extracellular]
   Genes: SLC7A9 and SLC7A6 and SLC3A1
   Evidence: PMID 14770309, 14770310
   MetaNetX MNXR105964 Closed in the default model.

1079. MAR06303
   H+ [cytosol] + histidine [cytosol] + lysine [mitochondria] => H+ [mitochondria] + histidine [mitochondria] + lysine [cytosol]
   Genes: SLC25A2
   Evidence: PMID 14598172
   MetaNetX MNXR106277 Closed in the default model.

1080. MAR06304
   histidine [mitochondria] + lysine [cytosol] + H+ [inner mitochondria] => H+ [mitochondria] + histidine [cytosol] + lysine [mitochondria]
   Genes: SLC25A2
   Evidence: PMID 14598172
   MetaNetX MNXR106285 Closed in the default model.

1081. MAR06313
   H+ [cytosol] + histidine [cytosol] + ornithine [mitochondria] => H+ [mitochondria] + histidine [mitochondria] + ornithine [cytosol]
   Genes: SLC25A15 or SLC25A2
   Evidence: PMID 14598172
   MetaNetX MNXR106284 Closed in the default model.

1082. MAR06314
   histidine [mitochondria] + ornithine [cytosol] + H+ [inner mitochondria] => H+ [mitochondria] + histidine [cytosol] + ornithine [mitochondria]
   Genes: SLC25A15 or SLC25A2
   Evidence: PMID 14598172
   MetaNetX MNXR106287 Closed in the default model.

1083. MAR06316
   citrulline [mitochondria] + histidine [cytosol] + H+ [inner mitochondria] => citrulline [cytosol] + H+ [mitochondria] + histidine [mitochondria]
   Genes: SLC25A2
   Evidence: PMID 14598172
   MetaNetX MNXR106291 Closed in the default model.

1084. MAR05881
   citrulline [cytosol] + Na+ [extracellular] + proline [extracellular] => citrulline [extracellular] + Na+ [cytosol] + proline [cytosol]
   Genes: SLC7A6
   Evidence: PMID 14770309, 14770310
   MetaNetX MNXR105877 Closed in the default model.

1085. MAR05983
   citrulline [extracellular] + valine [cytosol] => citrulline [cytosol] + valine [extracellular]
   Genes: SLC7A9 and SLC7A6 and SLC3A1
   Evidence: PMID 14770309, 14770310
   MetaNetX MNXR105977 Closed in the default model.

1086. MAR05891
   citrulline [cytosol] + Na+ [extracellular] + valine [extracellular] => citrulline [extracellular] + Na+ [cytosol] + valine [cytosol]
   Genes: SLC7A6
   Evidence: PMID 14770309, 14770310
   MetaNetX MNXR105887 Closed in the default model.

1087. MAR05984
   citrulline [extracellular] + threonine [cytosol] => citrulline [cytosol] + threonine [extracellular]
   Genes: SLC7A9 and SLC7A6 and SLC3A1
   Evidence: PMID 14770309, 14770310
   MetaNetX MNXR105978 Closed in the default model.

1088. MAR05896
   citrulline [cytosol] + Na+ [extracellular] + threonine [extracellular] => citrulline [extracellular] + Na+ [cytosol] + threonine [cytosol]
   Genes: SLC7A6
   Evidence: PMID 14770309, 14770310
   MetaNetX MNXR105892 Closed in the default model.

1089. MAR05985
   citrulline [extracellular] + homoserine [cytosol] => citrulline [cytosol] + homoserine [extracellular]
   Genes: SLC7A9 and SLC7A6 and SLC3A1
   Evidence: PMID 14770309, 14770310
   MetaNetX MNXR105979 Closed in the default model.

1090. MAR05901
   citrulline [cytosol] + homoserine [extracellular] + Na+ [extracellular] => citrulline [extracellular] + homoserine [cytosol] + Na+ [cytosol]
   Genes: SLC7A6
   Evidence: PMID 14770309, 14770310
   MetaNetX MNXR105897 Closed in the default model.

1091. MAR05986
   citrulline [extracellular] + isoleucine [cytosol] => citrulline [cytosol] + isoleucine [extracellular]
   Genes: SLC7A9 and SLC7A6 and SLC3A1
   Evidence: PMID 14770309, 14770310
   MetaNetX MNXR105980 Closed in the default model.

1092. MAR05906
   citrulline [cytosol] + isoleucine [extracellular] + Na+ [extracellular] => citrulline [extracellular] + isoleucine [cytosol] + Na+ [cytosol]
   Genes: SLC7A6
   Evidence: PMID 14770309, 14770310
   MetaNetX MNXR105902 Closed in the default model.

1093. MAR05092
   isoleucine [cytosol] => isoleucine [extracellular]
   Genes: (SLC7A8 and SLC3A2) or SLC7A2 or SLC7A5 or SLC36A1 or SLC7A1 or SLC43A1 or SLC7A7 or SLC7A3 or SLC43A2
   Evidence: PMID 12930836, 16288981, 911815, 10049700, 10574970, 11389679, 11557028, 11564694, 12824232, 14574404
   MetaNetX MNXR100824 Closed in the default model.

1094. MAR05316
   isoleucine [extracellular] + Na+ [extracellular] => isoleucine [cytosol] + Na+ [cytosol]
   Genes: SLC6A15 or SLC6A19 or SLC6A14
   Evidence: PMID 12930836, 17322374
   MetaNetX MNXR100823 Closed in the default model.

1095. MAR05511
   isoleucine [cytosol] + serine [extracellular] <=> isoleucine [extracellular] + serine [cytosol]
   Genes: SLC7A5
   Evidence: PMID 14770309, 14770310
   MetaNetX MNXR105550

1096. MAR05522
   isoleucine [cytosol] + methionine [extracellular] <=> isoleucine [extracellular] + methionine [cytosol]
   Genes: SLC7A5
   Evidence: PMID 14770309, 14770310
   MetaNetX MNXR105560

1097. MAR05549
   isoleucine [cytosol] + tyrosine [extracellular] <=> isoleucine [extracellular] + tyrosine [cytosol]
   Genes: SLC7A5
   Evidence: PMID 14770309, 14770310
   MetaNetX MNXR105580

1098. MAR05562
   isoleucine [cytosol] + leucine [extracellular] <=> isoleucine [extracellular] + leucine [cytosol]
   Genes: SLC7A5
   Evidence: PMID 14770309, 14770310
   MetaNetX MNXR100817

1099. MAR05567
   isoleucine [cytosol] + proline [extracellular] <=> isoleucine [extracellular] + proline [cytosol]
   Genes: SLC7A5
   Evidence: PMID 14770309, 14770310
   MetaNetX MNXR105596

1100. MAR05574
   isoleucine [cytosol] + valine [extracellular] <=> isoleucine [extracellular] + valine [cytosol]
   Genes: SLC7A5
   Evidence: PMID 14770309, 14770310
   MetaNetX MNXR105603

1101. MAR05576
   isoleucine [cytosol] + threonine [extracellular] <=> isoleucine [extracellular] + threonine [cytosol]
   Genes: SLC7A5
   Evidence: PMID 14770309, 14770310
   MetaNetX MNXR105605

1102. MAR05815
   isoleucine [extracellular] + Na+ [extracellular] + serine [cytosol] => isoleucine [cytosol] + Na+ [cytosol] + serine [extracellular]
   Genes: SLC7A6
   Evidence: PMID 14770309, 14770310
   MetaNetX MNXR105812 Closed in the default model.

1103. MAR05532
   isoleucine [cytosol] + tryptophan [extracellular] => isoleucine [extracellular] + tryptophan [cytosol]
   Genes: SLC7A5 or ABCA1
   Evidence: PMID 14770309, 14770310
   MetaNetX MNXR105570 Closed in the default model.

1104. MAR05816
   isoleucine [extracellular] + methionine [cytosol] + Na+ [extracellular] => isoleucine [cytosol] + methionine [extracellular] + Na+ [cytosol]
   Genes: SLC7A6
   Evidence: PMID 14770309, 14770310
   MetaNetX MNXR105813 Closed in the default model.

1105. MAR05541
   isoleucine [cytosol] + phenylalanine [extracellular] => isoleucine [extracellular] + phenylalanine [cytosol]
   Genes: SLC7A5 or ABCA1
   Evidence: PMID 14770309, 14770310
   MetaNetX MNXR100819 Closed in the default model.

1106. MAR05817
   isoleucine [extracellular] + Na+ [extracellular] + tryptophan [cytosol] => isoleucine [cytosol] + Na+ [cytosol] + tryptophan [extracellular]
   Genes: SLC7A6
   Evidence: PMID 14770309, 14770310
   MetaNetX MNXR105814 Closed in the default model.

1107. MAR05646
   isoleucine [cytosol] + Na+ [extracellular] + serine [extracellular] => isoleucine [extracellular] + Na+ [cytosol] + serine [cytosol]
   Genes: SLC7A6 or SLC7A5
   Evidence: PMID 14770309, 14770310
   MetaNetX MNXR105658 Closed in the default model.

1108. MAR05818
   isoleucine [extracellular] + Na+ [extracellular] + phenylalanine [cytosol] => isoleucine [cytosol] + Na+ [cytosol] + phenylalanine [extracellular]
   Genes: SLC7A6
   Evidence: PMID 14770309, 14770310
   MetaNetX MNXR105815 Closed in the default model.

1109. MAR05661
   isoleucine [cytosol] + methionine [extracellular] + Na+ [extracellular] => isoleucine [extracellular] + methionine [cytosol] + Na+ [cytosol]
   Genes: SLC7A6 or SLC7A5
   Evidence: PMID 14770309, 14770310
   MetaNetX MNXR105673 Closed in the default model.

1110. MAR05819
   isoleucine [extracellular] + Na+ [extracellular] + tyrosine [cytosol] => isoleucine [cytosol] + Na+ [cytosol] + tyrosine [extracellular]
   Genes: SLC7A6
   Evidence: PMID 14770309, 14770310
   MetaNetX MNXR105816 Closed in the default model.

1111. MAR05676
   isoleucine [cytosol] + Na+ [extracellular] + tryptophan [extracellular] => isoleucine [extracellular] + Na+ [cytosol] + tryptophan [cytosol]
   Genes: SLC7A6 or SLC7A5
   Evidence: PMID 14770309, 14770310
   MetaNetX MNXR105688 Closed in the default model.

1112. MAR05821
   isoleucine [extracellular] + leucine [cytosol] + Na+ [extracellular] => isoleucine [cytosol] + leucine [extracellular] + Na+ [cytosol]
   Genes: SLC7A6
   Evidence: PMID 14770309, 14770310
   MetaNetX MNXR105818 Closed in the default model.

1113. MAR05691
   isoleucine [cytosol] + Na+ [extracellular] + phenylalanine [extracellular] => isoleucine [extracellular] + Na+ [cytosol] + phenylalanine [cytosol]
   Genes: SLC7A6
   Evidence: PMID 14770309, 14770310
   MetaNetX MNXR105703 Closed in the default model.

1114. MAR05822
   isoleucine [extracellular] + Na+ [extracellular] + proline [cytosol] => isoleucine [cytosol] + Na+ [cytosol] + proline [extracellular]
   Genes: SLC7A6
   Evidence: PMID 14770309, 14770310
   MetaNetX MNXR105819 Closed in the default model.

1115. MAR05706
   isoleucine [cytosol] + Na+ [extracellular] + tyrosine [extracellular] => isoleucine [extracellular] + Na+ [cytosol] + tyrosine [cytosol]
   Genes: SLC7A6
   Evidence: PMID 14770309, 14770310
   MetaNetX MNXR105718 Closed in the default model.

1116. MAR05824
   isoleucine [extracellular] + Na+ [extracellular] + valine [cytosol] => isoleucine [cytosol] + Na+ [cytosol] + valine [extracellular]
   Genes: SLC7A6
   Evidence: PMID 14770309, 14770310
   MetaNetX MNXR105821 Closed in the default model.

1117. MAR05736
   isoleucine [cytosol] + leucine [extracellular] + Na+ [extracellular] => isoleucine [extracellular] + leucine [cytosol] + Na+ [cytosol]
   Genes: SLC7A6
   Evidence: PMID 14770309, 14770310
   MetaNetX MNXR105743 Closed in the default model.

1118. MAR05825
   isoleucine [extracellular] + Na+ [extracellular] + threonine [cytosol] => isoleucine [cytosol] + Na+ [cytosol] + threonine [extracellular]
   Genes: SLC7A6
   Evidence: PMID 14770309, 14770310
   MetaNetX MNXR105822 Closed in the default model.

1119. MAR05751
   isoleucine [cytosol] + Na+ [extracellular] + proline [extracellular] => isoleucine [extracellular] + Na+ [cytosol] + proline [cytosol]
   Genes: SLC7A6
   Evidence: PMID 14770309, 14770310
   MetaNetX MNXR105758 Closed in the default model.

1120. MAR05826
   homoserine [cytosol] + isoleucine [extracellular] + Na+ [extracellular] => homoserine [extracellular] + isoleucine [cytosol] + Na+ [cytosol]
   Genes: SLC7A6
   Evidence: PMID 14770309, 14770310
   MetaNetX MNXR105823 Closed in the default model.

1121. MAR06379
   homoserine [extracellular] + Na+ [extracellular] => homoserine [cytosol] + Na+ [cytosol]
   Genes: SLC7A2 or SLC7A1 or SLC7A3
   Evidence: PMID 12845534, 10823827, 11452978, 15632147
   MetaNetX MNXR100677 Closed in the default model.

1122. MAR05921
   homoserine [cytosol] + lysine [extracellular] => homoserine [extracellular] + lysine [cytosol]
   Genes: SLC7A9 and SLC7A6 and SLC3A1
   Evidence: PMID 14770309, 14770310
   MetaNetX MNXR105917 Closed in the default model.

1123. MAR06383
   H+ [cytosol] + homoserine [extracellular] + Na+ [extracellular] => H+ [extracellular] + homoserine [cytosol] + Na+ [cytosol]
   Genes: SLC7A2 or SLC7A1 or SLC7A3
   Evidence: PMID 12845534
   MetaNetX MNXR100677 Closed in the default model.

1124. MAR05953
   homoserine [cytosol] + ornithine [extracellular] => homoserine [extracellular] + ornithine [cytosol]
   Genes: SLC7A9 and SLC7A6 and SLC3A1
   Evidence: PMID 14770309, 14770310
   MetaNetX MNXR105947 Closed in the default model.

1125. MAR05844
   Na+ [extracellular] + ornithine [cytosol] + serine [extracellular] => Na+ [cytosol] + ornithine [extracellular] + serine [cytosol]
   Genes: SLC7A6
   Evidence: PMID 14770309, 14770310
   MetaNetX MNXR105840 Closed in the default model.

1126. MAR05094
   ornithine [extracellular] => ornithine [cytosol]
   Genes: SLC7A2 or SLC38A4 or SLC7A1 or SLC7A3
   Evidence: PMID 14770310, 11004451, 15465786, 16082501, 17466261, 7718542, 10049700, 10072483, 10391915, 10574970, 11311135, 11389679, 11557028, 11564694, 11742812, 11827462, 12117417, 12824232, 14574404, 7690540, 9751058, 9759917, 12883891, 16288981, 1904693, 4424190, 6432599, 9868191 Closed in the default model.

1127. MAR05849
   methionine [extracellular] + Na+ [extracellular] + ornithine [cytosol] => methionine [cytosol] + Na+ [cytosol] + ornithine [extracellular]
   Genes: SLC7A6
   Evidence: PMID 14770309, 14770310
   MetaNetX MNXR105845 Closed in the default model.

1128. MAR05519
   methionine [cytosol] + valine [extracellular] <=> methionine [extracellular] + valine [cytosol]
   Genes: SLC7A5
   Evidence: PMID 14770309, 14770310
   MetaNetX MNXR105557

1129. MAR05520
   methionine [cytosol] + threonine [extracellular] <=> methionine [extracellular] + threonine [cytosol]
   Genes: SLC7A5
   Evidence: PMID 14770309, 14770310
   MetaNetX MNXR105558

1130. MAR05650
   methionine [extracellular] + Na+ [extracellular] + serine [cytosol] => methionine [cytosol] + Na+ [cytosol] + serine [extracellular]
   Genes: SLC7A6 or SLC7A5
   Evidence: PMID 14770309, 14770310
   MetaNetX MNXR105662 Closed in the default model.

1131. MAR05635
   methionine [cytosol] + Na+ [extracellular] + serine [extracellular] => methionine [extracellular] + Na+ [cytosol] + serine [cytosol]
   Genes: SLC7A6 or SLC7A5
   Evidence: PMID 14770309, 14770310
   MetaNetX MNXR105650 Closed in the default model.

1132. MAR05651
   methionine [extracellular] + Na+ [extracellular] + tryptophan [cytosol] => methionine [cytosol] + Na+ [cytosol] + tryptophan [extracellular]
   Genes: SLC7A6 or SLC7A5
   Evidence: PMID 14770309, 14770310
   MetaNetX MNXR105663 Closed in the default model.

1133. MAR05666
   methionine [cytosol] + Na+ [extracellular] + tryptophan [extracellular] => methionine [extracellular] + Na+ [cytosol] + tryptophan [cytosol]
   Genes: SLC7A6 or SLC7A5
   Evidence: PMID 14770309, 14770310
   MetaNetX MNXR105678 Closed in the default model.

1134. MAR05652
   methionine [extracellular] + Na+ [extracellular] + phenylalanine [cytosol] => methionine [cytosol] + Na+ [cytosol] + phenylalanine [extracellular]
   Genes: SLC7A6 or SLC7A5
   Evidence: PMID 14770309, 14770310
   MetaNetX MNXR105664 Closed in the default model.

1135. MAR05681
   methionine [cytosol] + Na+ [extracellular] + phenylalanine [extracellular] => methionine [extracellular] + Na+ [cytosol] + phenylalanine [cytosol]
   Genes: SLC7A6
   Evidence: PMID 14770309, 14770310
   MetaNetX MNXR105693 Closed in the default model.

1136. MAR05653
   methionine [extracellular] + Na+ [extracellular] + tyrosine [cytosol] => methionine [cytosol] + Na+ [cytosol] + tyrosine [extracellular]
   Genes: SLC7A6 or SLC7A5
   Evidence: PMID 14770309, 14770310
   MetaNetX MNXR105665 Closed in the default model.

1137. MAR05696
   methionine [cytosol] + Na+ [extracellular] + tyrosine [extracellular] => methionine [extracellular] + Na+ [cytosol] + tyrosine [cytosol]
   Genes: SLC7A6
   Evidence: PMID 14770309, 14770310
   MetaNetX MNXR105708 Closed in the default model.

1138. MAR05655
   leucine [cytosol] + methionine [extracellular] + Na+ [extracellular] => leucine [extracellular] + methionine [cytosol] + Na+ [cytosol]
   Genes: SLC7A6 or SLC7A5
   Evidence: PMID 14770309, 14770310
   MetaNetX MNXR105667 Closed in the default model.

1139. MAR05725
   leucine [extracellular] + Na+ [extracellular] + serine [cytosol] => leucine [cytosol] + Na+ [cytosol] + serine [extracellular]
   Genes: SLC7A6
   Evidence: PMID 14770309, 14770310
   MetaNetX MNXR105732 Closed in the default model.

1140. MAR05535
   leucine [cytosol] + phenylalanine [extracellular] => leucine [extracellular] + phenylalanine [cytosol]
   Genes: SLC7A5 or ABCA1
   Evidence: PMID 14770309, 14770310
   MetaNetX MNXR101052 Closed in the default model.

1141. MAR05726
   leucine [extracellular] + methionine [cytosol] + Na+ [extracellular] => leucine [cytosol] + methionine [extracellular] + Na+ [cytosol]
   Genes: SLC7A6
   Evidence: PMID 14770309, 14770310
   MetaNetX MNXR105733 Closed in the default model.

1142. MAR05640
   leucine [cytosol] + Na+ [extracellular] + serine [extracellular] => leucine [extracellular] + Na+ [cytosol] + serine [cytosol]
   Genes: SLC7A6 or SLC7A5
   Evidence: PMID 14770309, 14770310
   MetaNetX MNXR105654 Closed in the default model.

1143. MAR05727
   leucine [extracellular] + Na+ [extracellular] + tryptophan [cytosol] => leucine [cytosol] + Na+ [cytosol] + tryptophan [extracellular]
   Genes: SLC7A6
   Evidence: PMID 14770309, 14770310
   MetaNetX MNXR105734 Closed in the default model.

1144. MAR05670
   leucine [cytosol] + Na+ [extracellular] + tryptophan [extracellular] => leucine [extracellular] + Na+ [cytosol] + tryptophan [cytosol]
   Genes: SLC7A6 or SLC7A5
   Evidence: PMID 14770309, 14770310
   MetaNetX MNXR105682 Closed in the default model.

1145. MAR05728
   leucine [extracellular] + Na+ [extracellular] + phenylalanine [cytosol] => leucine [cytosol] + Na+ [cytosol] + phenylalanine [extracellular]
   Genes: SLC7A6
   Evidence: PMID 14770309, 14770310
   MetaNetX MNXR105735 Closed in the default model.

1146. MAR05685
   leucine [cytosol] + Na+ [extracellular] + phenylalanine [extracellular] => leucine [extracellular] + Na+ [cytosol] + phenylalanine [cytosol]
   Genes: SLC7A6
   Evidence: PMID 14770309, 14770310
   MetaNetX MNXR105697 Closed in the default model.

1147. MAR05729
   leucine [extracellular] + Na+ [extracellular] + tyrosine [cytosol] => leucine [cytosol] + Na+ [cytosol] + tyrosine [extracellular]
   Genes: SLC7A6
   Evidence: PMID 14770309, 14770310
   MetaNetX MNXR105736 Closed in the default model.

1148. MAR05700
   leucine [cytosol] + Na+ [extracellular] + tyrosine [extracellular] => leucine [extracellular] + Na+ [cytosol] + tyrosine [cytosol]
   Genes: SLC7A6
   Evidence: PMID 14770309, 14770310
   MetaNetX MNXR105712 Closed in the default model.

1149. MAR05731
   leucine [extracellular] + Na+ [extracellular] + proline [cytosol] => leucine [cytosol] + Na+ [cytosol] + proline [extracellular]
   Genes: SLC7A6
   Evidence: PMID 14770309, 14770310
   MetaNetX MNXR105738 Closed in the default model.

1150. MAR05746
   leucine [cytosol] + Na+ [extracellular] + proline [extracellular] => leucine [extracellular] + Na+ [cytosol] + proline [cytosol]
   Genes: SLC7A6
   Evidence: PMID 14770309, 14770310
   MetaNetX MNXR105753 Closed in the default model.

1151. MAR05733
   leucine [extracellular] + Na+ [extracellular] + valine [cytosol] => leucine [cytosol] + Na+ [cytosol] + valine [extracellular]
   Genes: SLC7A6
   Evidence: PMID 14770309, 14770310
   MetaNetX MNXR105740 Closed in the default model.

1152. MAR05776
   leucine [cytosol] + Na+ [extracellular] + valine [extracellular] => leucine [extracellular] + Na+ [cytosol] + valine [cytosol]
   Genes: SLC7A6
   Evidence: PMID 14770309, 14770310
   MetaNetX MNXR105778 Closed in the default model.

1153. MAR05734
   leucine [extracellular] + Na+ [extracellular] + threonine [cytosol] => leucine [cytosol] + Na+ [cytosol] + threonine [extracellular]
   Genes: SLC7A6
   Evidence: PMID 14770309, 14770310
   MetaNetX MNXR105741 Closed in the default model.

1154. MAR05791
   leucine [cytosol] + Na+ [extracellular] + threonine [extracellular] => leucine [extracellular] + Na+ [cytosol] + threonine [cytosol]
   Genes: SLC7A6
   Evidence: PMID 14770309, 14770310
   MetaNetX MNXR105789 Closed in the default model.

1155. MAR05872
   leucine [extracellular] + lysine [cytosol] + Na+ [extracellular] => leucine [cytosol] + lysine [extracellular] + Na+ [cytosol]
   Genes: SLC7A6
   Evidence: PMID 14770309, 14770310
   MetaNetX MNXR105868 Closed in the default model.

1156. MAR05916
   leucine [cytosol] + lysine [extracellular] => leucine [extracellular] + lysine [cytosol]
   Genes: SLC7A9 and SLC7A6 and SLC3A1
   Evidence: PMID 14770309, 14770310
   MetaNetX MNXR105912 Closed in the default model.

1157. MAR05874
   leucine [extracellular] + Na+ [extracellular] + ornithine [cytosol] => leucine [cytosol] + Na+ [cytosol] + ornithine [extracellular]
   Genes: SLC7A6
   Evidence: PMID 14770309, 14770310
   MetaNetX MNXR105870 Closed in the default model.

1158. MAR05948
   leucine [cytosol] + ornithine [extracellular] => leucine [extracellular] + ornithine [cytosol]
   Genes: SLC7A9 and SLC7A6 and SLC3A1
   Evidence: PMID 14770309, 14770310

1159. MAR09595
   chloride [extracellular] + leucine [extracellular] + 2 Na+ [extracellular] => chloride [cytosol] + leucine [cytosol] + 2 Na+ [cytosol]
   Genes: SLC6A9 or SLC6A14 Closed in the default model.

1160. MAR05109
   leucine [cytosol] + H+ [inner mitochondria] => H+ [mitochondria] + leucine [mitochondria]
   MetaNetX MNXR101057 Closed in the default model.

1161. Transport of L-Leucine, Mitochondrial, EC 1.1.1.28
   leucine [cytosol] <=> leucine [mitochondria]
   Evidence: PMID 11004451
   MetaNetX MNXR101057

1162. Transport of 3, 4-Dihydroxy-L-Phenylalanine by Lat1 in Association with 4F2Hc, Across the Apical Surface of the Membranes
   L-dopa [extracellular] + leucine [cytosol] => L-dopa [cytosol] + leucine [extracellular]
   Genes: SLC7A5 and SLC3A2
   Evidence: PMID 19035290, 12634921, 11901210
   MetaNetX MNXR94837

1163. MAR08081
   L-dopa [cytosol] => L-dopa [extracellular]
   Genes: SLC16A10
   MetaNetX MNXR94838 Closed in the default model.

1164. Transport of Leucine by Y+Lat1 Or Y+Lat2 with Symporter of H
   arginine [cytosol] + H+ [extracellular] + leucine [extracellular] => arginine [extracellular] + H+ [cytosol] + leucine [cytosol]
   Genes: (SLC7A6 and SLC3A2) or (SLC7A7 and SLC3A2)
   Evidence: PMID 11546643, 18195088
   MetaNetX MNXR101059

1165. Transport of L-Cystine in Exchange of L-Leucine by B0, +At Transporter
   cystine [extracellular] + leucine [cytosol] => cystine [cytosol] + leucine [extracellular]
   Genes: SLC7A9 and SLC3A1
   Evidence: PMID 10958334, 19184091, 18195088, 11546643
   MetaNetX MNXR97016 Closed in the default model.

1166. Leucine Transport by B0At3
   chloride [extracellular] + leucine [extracellular] + Na+ [extracellular] => chloride [cytosol] + leucine [cytosol] + Na+ [cytosol]
   Genes: CLTRN and SLC6A18 Closed in the default model.

1167. Hydrolysis of Leucylleucine
   H2O + Leucylleucine <=> 2 leucine  (cytosol)
   Genes: LAP3
   Evidence: PMID 1908238, 1931152
   MetaNetX MNXR101050

1168. Transport of L-Kynurenine, EC 5.1.3.1
   leucine [cytosol] + kynurenine [extracellular] => kynurenine [cytosol] + leucine [extracellular]
   Genes: SLC43A1 Closed in the default model.

1169. Transport of L-Kynurenine
   kynurenine [extracellular] <=> kynurenine [cytosol]
   Genes: SLC43A1 or SLC43A2

1170. Transport of 3-O-Methyldopa
   leucine [cytosol] + 3-O-methyldopa [extracellular] <=> 3-O-methyldopa [cytosol] + leucine [extracellular]
   Evidence: PMID 2095572

1171. Transport of 3-Methoxy-Tyrosine into Mitochondrial
   3-O-methyldopa [cytosol] => 3-O-methyldopa [mitochondria] Closed in the default model.

1172. Transport of Methyl-Histidine by System L Transport (Lat1), EC 3.1.1.4
   leucine [cytosol] + 3-Methylhistidine [extracellular] => leucine [extracellular] + 3-Methylhistidine [cytosol]
   Evidence: PMID 2506342 Closed in the default model.

1173. Transport of Methyl-Histidine by System N Transport, EC 3.1.1.4
   Na+ [cytosol] + 3-Methylhistidine [cytosol] => Na+ [extracellular] + 3-Methylhistidine [extracellular]
   Evidence: PMID 2506342 Closed in the default model.

1174. Transport of Methyl-Histidine by System L Transport (Lat2), EC 3.1.1.4
   phenylalanine [cytosol] + 3-Methylhistidine [extracellular] <=> phenylalanine [extracellular] + 3-Methylhistidine [cytosol]
   Evidence: PMID 2506342

1175. MAR05319
   Na+ [extracellular] + phenylalanine [extracellular] => Na+ [cytosol] + phenylalanine [cytosol]
   Genes: SLC7A2 or SLC38A1 or SLC38A2 or SLC38A4 or SLC7A1 or SLC7A3 or SLC6A19 or SLC6A14
   MetaNetX MNXR102636 Closed in the default model.

1176. MAR05082
   phenylalanine [cytosol] => phenylalanine [extracellular]
   Genes: (SLC7A8 and SLC3A2) or SLC7A2 or SLC7A5 or SLC16A10 or SLC36A1 or SLC7A1 or SLC43A1 or SLC7A7 or SLC7A3 or SLC43A2
   Evidence: PMID 12930836, 16288981, 911815, 10049700, 10574970, 11389679, 11557028, 11564694, 12824232, 14574404
   MetaNetX MNXR102637 Closed in the default model.

1177. MAR05502
   phenylalanine [cytosol] + serine [extracellular] <=> phenylalanine [extracellular] + serine [cytosol]
   Genes: SLC7A5
   Evidence: PMID 14770309, 14770310
   MetaNetX MNXR105541

1178. MAR05523
   phenylalanine [cytosol] + tryptophan [extracellular] <=> phenylalanine [extracellular] + tryptophan [cytosol]
   Genes: SLC7A5
   Evidence: PMID 14770309, 14770310
   MetaNetX MNXR105561

1179. MAR05680
   Na+ [extracellular] + phenylalanine [extracellular] + serine [cytosol] => Na+ [cytosol] + phenylalanine [cytosol] + serine [extracellular]
   Genes: SLC7A6
   Evidence: PMID 14770309, 14770310
   MetaNetX MNXR105692 Closed in the default model.

1180. MAR05533
   phenylalanine [cytosol] + tyrosine [extracellular] => phenylalanine [extracellular] + tyrosine [cytosol]
   Genes: SLC7A5 or ABCA1
   Evidence: PMID 14770309, 14770310
   MetaNetX MNXR104997 Closed in the default model.

1181. MAR05682
   Na+ [extracellular] + phenylalanine [extracellular] + tryptophan [cytosol] => Na+ [cytosol] + phenylalanine [cytosol] + tryptophan [extracellular]
   Genes: SLC7A6
   Evidence: PMID 14770309, 14770310
   MetaNetX MNXR105694 Closed in the default model.

1182. MAR05536
   phenylalanine [cytosol] + proline [extracellular] => phenylalanine [extracellular] + proline [cytosol]
   Genes: SLC7A5 or ABCA1
   Evidence: PMID 14770309, 14770310
   MetaNetX MNXR105571 Closed in the default model.

1183. MAR05683
   Na+ [extracellular] + phenylalanine [extracellular] + tyrosine [cytosol] => Na+ [cytosol] + phenylalanine [cytosol] + tyrosine [extracellular]
   Genes: SLC7A6
   Evidence: PMID 14770309, 14770310
   MetaNetX MNXR105695 Closed in the default model.

1184. MAR05538
   phenylalanine [cytosol] + valine [extracellular] => phenylalanine [extracellular] + valine [cytosol]
   Genes: SLC7A5 or ABCA1
   Evidence: PMID 14770309, 14770310
   MetaNetX MNXR105185 Closed in the default model.

1185. MAR05686
   Na+ [extracellular] + phenylalanine [extracellular] + proline [cytosol] => Na+ [cytosol] + phenylalanine [cytosol] + proline [extracellular]
   Genes: SLC7A6
   Evidence: PMID 14770309, 14770310
   MetaNetX MNXR105698 Closed in the default model.

1186. MAR05539
   phenylalanine [cytosol] + threonine [extracellular] => phenylalanine [extracellular] + threonine [cytosol]
   Genes: SLC7A5 or ABCA1
   Evidence: PMID 14770309, 14770310
   MetaNetX MNXR104844 Closed in the default model.

1187. MAR05688
   Na+ [extracellular] + phenylalanine [extracellular] + valine [cytosol] => Na+ [cytosol] + phenylalanine [cytosol] + valine [extracellular]
   Genes: SLC7A6
   Evidence: PMID 14770309, 14770310
   MetaNetX MNXR105700 Closed in the default model.

1188. MAR05637
   Na+ [extracellular] + phenylalanine [cytosol] + serine [extracellular] => Na+ [cytosol] + phenylalanine [extracellular] + serine [cytosol]
   Genes: SLC7A6 or SLC7A5
   Evidence: PMID 14770309, 14770310
   MetaNetX MNXR105652 Closed in the default model.

1189. MAR05689
   Na+ [extracellular] + phenylalanine [extracellular] + threonine [cytosol] => Na+ [cytosol] + phenylalanine [cytosol] + threonine [extracellular]
   Genes: SLC7A6
   Evidence: PMID 14770309, 14770310
   MetaNetX MNXR105701 Closed in the default model.

1190. MAR05667
   Na+ [extracellular] + phenylalanine [cytosol] + tryptophan [extracellular] => Na+ [cytosol] + phenylalanine [extracellular] + tryptophan [cytosol]
   Genes: SLC7A6 or SLC7A5
   Evidence: PMID 14770309, 14770310
   MetaNetX MNXR105679 Closed in the default model.

1191. MAR05857
   lysine [cytosol] + Na+ [extracellular] + phenylalanine [extracellular] => lysine [extracellular] + Na+ [cytosol] + phenylalanine [cytosol]
   Genes: SLC7A6
   Evidence: PMID 14770309, 14770310
   MetaNetX MNXR105853 Closed in the default model.

1192. MAR05071
   lysine [extracellular] => lysine [cytosol]
   Genes: SLC7A2 or SLC38A4 or SLC7A1 or SLC7A3
   Evidence: PMID 17466261, 7718542, 10049700, 10072483, 10391915, 10574970, 11004451, 11311135, 11389679, 11557028, 11564694, 11742812, 11827462, 12117417, 12824232, 14574404, 14770310, 7690540, 9751058, 9759917, 12883891, 16288981, 1904693, 4424190, 6432599, 9868191, 15465786, 16082501
   MetaNetX MNXR101269 Closed in the default model.

1193. MAR05579
   lysine [cytosol] + ornithine [extracellular] => lysine [extracellular] + ornithine [cytosol]
   Genes: SLC7A6 or SLC7A5
   Evidence: PMID 14770309, 14770310
   MetaNetX MNXR105607 Closed in the default model.

1194. MAR05910
   lysine [extracellular] + serine [cytosol] => lysine [cytosol] + serine [extracellular]
   Genes: SLC7A9 and SLC7A6 and SLC3A1
   Evidence: PMID 14770309, 14770310
   MetaNetX MNXR105906 Closed in the default model.

1195. MAR05842
   lysine [cytosol] + Na+ [extracellular] + serine [extracellular] => lysine [extracellular] + Na+ [cytosol] + serine [cytosol]
   Genes: SLC7A6 or SLC3A1 or SLC7A7
   Evidence: PMID 14770309, 14770310
   MetaNetX MNXR104345 Closed in the default model.

1196. MAR05911
   lysine [extracellular] + methionine [cytosol] => lysine [cytosol] + methionine [extracellular]
   Genes: SLC7A9 and SLC7A6 and SLC3A1
   Evidence: PMID 14770309, 14770310
   MetaNetX MNXR105907 Closed in the default model.

1197. MAR05847
   lysine [cytosol] + methionine [extracellular] + Na+ [extracellular] => lysine [extracellular] + methionine [cytosol] + Na+ [cytosol]
   Genes: SLC7A6
   Evidence: PMID 14770309, 14770310
   MetaNetX MNXR105843 Closed in the default model.

1198. MAR05912
   lysine [extracellular] + tryptophan [cytosol] => lysine [cytosol] + tryptophan [extracellular]
   Genes: SLC7A9 and SLC7A6 and SLC3A1
   Evidence: PMID 14770309, 14770310
   MetaNetX MNXR105908 Closed in the default model.

1199. MAR05852
   lysine [cytosol] + Na+ [extracellular] + tryptophan [extracellular] => lysine [extracellular] + Na+ [cytosol] + tryptophan [cytosol]
   Genes: SLC7A6
   Evidence: PMID 14770309, 14770310
   MetaNetX MNXR105848 Closed in the default model.

1200. MAR05913
   lysine [extracellular] + phenylalanine [cytosol] => lysine [cytosol] + phenylalanine [extracellular]
   Genes: SLC7A9 and SLC7A6 and SLC3A1
   Evidence: PMID 14770309, 14770310
   MetaNetX MNXR105909 Closed in the default model.

1201. MAR05862
   lysine [cytosol] + Na+ [extracellular] + tyrosine [extracellular] => lysine [extracellular] + Na+ [cytosol] + tyrosine [cytosol]
   Genes: SLC7A6
   Evidence: PMID 14770309, 14770310
   MetaNetX MNXR105858 Closed in the default model.

1202. MAR05914
   lysine [extracellular] + tyrosine [cytosol] => lysine [cytosol] + tyrosine [extracellular]
   Genes: SLC7A9 and SLC7A6 and SLC3A1
   Evidence: PMID 14770309, 14770310
   MetaNetX MNXR105910 Closed in the default model.

1203. MAR05877
   lysine [cytosol] + Na+ [extracellular] + proline [extracellular] => lysine [extracellular] + Na+ [cytosol] + proline [cytosol]
   Genes: SLC7A6
   Evidence: PMID 14770309, 14770310
   MetaNetX MNXR105873 Closed in the default model.

1204. MAR05917
   lysine [extracellular] + proline [cytosol] => lysine [cytosol] + proline [extracellular]
   Genes: SLC7A9 and SLC7A6 and SLC3A1
   Evidence: PMID 14770309, 14770310
   MetaNetX MNXR105913 Closed in the default model.

1205. MAR05887
   lysine [cytosol] + Na+ [extracellular] + valine [extracellular] => lysine [extracellular] + Na+ [cytosol] + valine [cytosol]
   Genes: SLC7A6
   Evidence: PMID 14770309, 14770310
   MetaNetX MNXR105883 Closed in the default model.

1206. MAR05919
   lysine [extracellular] + valine [cytosol] => lysine [cytosol] + valine [extracellular]
   Genes: SLC7A9 and SLC7A6 and SLC3A1
   Evidence: PMID 14770309, 14770310
   MetaNetX MNXR105915 Closed in the default model.

1207. MAR05892
   lysine [cytosol] + Na+ [extracellular] + threonine [extracellular] => lysine [extracellular] + Na+ [cytosol] + threonine [cytosol]
   Genes: SLC7A6
   Evidence: PMID 14770309, 14770310
   MetaNetX MNXR105888 Closed in the default model.

1208. MAR05920
   lysine [extracellular] + threonine [cytosol] => lysine [cytosol] + threonine [extracellular]
   Genes: SLC7A9 and SLC7A6 and SLC3A1
   Evidence: PMID 14770309, 14770310
   MetaNetX MNXR105916 Closed in the default model.

1209. MAR05902
   isoleucine [extracellular] + lysine [cytosol] + Na+ [extracellular] => isoleucine [cytosol] + lysine [extracellular] + Na+ [cytosol]
   Genes: SLC7A6
   Evidence: PMID 14770309, 14770310
   MetaNetX MNXR105898 Closed in the default model.

1210. MAR05781
   isoleucine [cytosol] + Na+ [extracellular] + valine [extracellular] => isoleucine [extracellular] + Na+ [cytosol] + valine [cytosol]
   Genes: SLC7A6
   Evidence: PMID 14770309, 14770310
   MetaNetX MNXR105783 Closed in the default model.

1211. MAR05904
   isoleucine [extracellular] + Na+ [extracellular] + ornithine [cytosol] => isoleucine [cytosol] + Na+ [cytosol] + ornithine [extracellular]
   Genes: SLC7A6
   Evidence: PMID 14770309, 14770310
   MetaNetX MNXR105900 Closed in the default model.

1212. MAR05796
   isoleucine [cytosol] + Na+ [extracellular] + threonine [extracellular] => isoleucine [extracellular] + Na+ [cytosol] + threonine [cytosol]
   Genes: SLC7A6
   Evidence: PMID 14770309, 14770310
   MetaNetX MNXR105793 Closed in the default model.

1213. MAR09594
   chloride [extracellular] + isoleucine [extracellular] + 2 Na+ [extracellular] => chloride [cytosol] + isoleucine [cytosol] + 2 Na+ [cytosol]
   Genes: SLC6A9 or SLC6A14 Closed in the default model.

1214. MAR05922
   isoleucine [cytosol] + lysine [extracellular] => isoleucine [extracellular] + lysine [cytosol]
   Genes: SLC7A9 and SLC7A6 and SLC3A1
   Evidence: PMID 14770309, 14770310
   MetaNetX MNXR105918 Closed in the default model.

1215. Iso-Leucine Transport by B0At3
   chloride [extracellular] + isoleucine [extracellular] + Na+ [extracellular] => chloride [cytosol] + isoleucine [cytosol] + Na+ [cytosol]
   Genes: CLTRN and SLC6A18 Closed in the default model.

1216. MAR05954
   isoleucine [cytosol] + ornithine [extracellular] => isoleucine [extracellular] + ornithine [cytosol]
   Genes: SLC7A9 and SLC7A6 and SLC3A1
   Evidence: PMID 14770309, 14770310
   MetaNetX MNXR105948 Closed in the default model.

1217. MAR05854
   Na+ [extracellular] + ornithine [cytosol] + tryptophan [extracellular] => Na+ [cytosol] + ornithine [extracellular] + tryptophan [cytosol]
   Genes: SLC7A6
   Evidence: PMID 14770309, 14770310
   MetaNetX MNXR105850 Closed in the default model.

1218. MAR05942
   ornithine [extracellular] + serine [cytosol] => ornithine [cytosol] + serine [extracellular]
   Genes: SLC7A9 and SLC7A6 and SLC3A1
   Evidence: PMID 14770309, 14770310
   MetaNetX MNXR105937 Closed in the default model.

1219. MAR05859
   Na+ [extracellular] + ornithine [cytosol] + phenylalanine [extracellular] => Na+ [cytosol] + ornithine [extracellular] + phenylalanine [cytosol]
   Genes: SLC7A6
   Evidence: PMID 14770309, 14770310
   MetaNetX MNXR105855 Closed in the default model.

1220. MAR05943
   methionine [cytosol] + ornithine [extracellular] => methionine [extracellular] + ornithine [cytosol]
   Genes: SLC7A9 and SLC7A6 and SLC3A1
   Evidence: PMID 14770309, 14770310
   MetaNetX MNXR105938 Closed in the default model.

1221. MAR05656
   methionine [extracellular] + Na+ [extracellular] + proline [cytosol] => methionine [cytosol] + Na+ [cytosol] + proline [extracellular]
   Genes: SLC7A6 or SLC7A5
   Evidence: PMID 14770309, 14770310
   MetaNetX MNXR105668 Closed in the default model.

1222. MAR05741
   methionine [cytosol] + Na+ [extracellular] + proline [extracellular] => methionine [extracellular] + Na+ [cytosol] + proline [cytosol]
   Genes: SLC7A6
   Evidence: PMID 14770309, 14770310
   MetaNetX MNXR105748 Closed in the default model.

1223. MAR05658
   methionine [extracellular] + Na+ [extracellular] + valine [cytosol] => methionine [cytosol] + Na+ [cytosol] + valine [extracellular]
   Genes: SLC7A6 or SLC7A5
   Evidence: PMID 14770309, 14770310
   MetaNetX MNXR105670 Closed in the default model.

Subsystem: Transport reactions